Glycine, serine and threonine metabolism in Bibersteinia trehalosi USDA-ARS-USMARC-192
Subsystem of KBase model GCF_000347595.1, a genome-scale metabolic model of Bibersteinia trehalosi USDA-ARS-USMARC-192. It holds 16 reactions and 16 genes.
The model file names no subsystems; reactions are grouped by the subsystem or pathway that their identifiers have in BiGG, VMH, KEGG or MetaCyc, so a group may be only a fragment of its pathway.

- ATP + L-Aspartate <=> ADP + 4-Phospho-L-aspartate in the cytosol. ATP:L-aspartate 4-phosphotransferase (EC 2.7.2.4), encoded by WQG_RS07585 and WQG_RS05530.
- NADPH + H+ + 4-Phospho-L-aspartate => NADP + Phosphate + L-Aspartate4-semialdehyde in the cytosol. L-Aspartate-4-semialdehyde:NADP+ oxidoreductase (phosphorylating) (EC 1.2.1.11), encoded by WQG_RS09335 and WQG_RS09680.
- NAD + L-Homoserine <=> NADH + H+ + L-Aspartate4-semialdehyde in the cytosol. L-Homoserine:NAD+ oxidoreductase (EC 1.1.1.3), encoded by WQG_RS07585.
- NADP + L-Homoserine <=> NADPH + H+ + L-Aspartate4-semialdehyde in the cytosol. L-Homoserine:NADP+ oxidoreductase (EC 1.1.1.3), encoded by WQG_RS07585.
- ATP + Glycerate <=> ADP + H+ + 3-Phosphoglycerate in the cytosol. ATP:(R)-glycerate 3-phosphotransferase (EC 2.7.1.31), encoded by WQG_RS01475.
- NAD + 3-Phosphoglycerate <=> NADH + H+ + 3-Phosphonooxypyruvate in the cytosol. 3-Phospho-D-glycerate:NAD+ 2-oxidoreductase (EC 1.1.1.95), encoded by WQG_RS01950.
- 2-Oxoglutarate + phosphoserine <=> L-Glutamate + 3-Phosphonooxypyruvate in the cytosol. 3-Phosphoserine:2-oxoglutarate aminotransferase (EC 2.6.1.52), encoded by WQG_RS05555.
- H2O + Glycine + 5-10-Methylenetetrahydrofolate <=> L-Serine + Tetrahydrofolate in the cytosol. 5,10-Methylenetetrahydrofolate:glycine hydroxymethyltransferase (EC 2.1.2.1), encoded by WQG_RS06230.
- L-Serine => NH3 + Pyruvate in the cytosol. L-serine ammonia-lyase (EC 4.2.1.13, 4.3.1.17, 4.3.1.19), encoded by WQG_RS06615.
- L-Serine + Indoleglycerol phosphate => H2O + L-Tryptophan + Glyceraldehyde3-phosphate in the cytosol. L-serine hydro-lyase [adding 1-C-(indol-3-yl)glycerol 3-phosphate; L-tryptophan and glyceraldehyde-3-phosphate-forming] (EC 4.2.1.20), encoded by WQG_RS04565 and WQG_RS04560.
- NADP + Glycerate <=> NADPH + H+ + Hydroxypyruvate in the cytosol. D-Glycerate:NADP+ 2-oxidoreductase (EC 1.1.1.79, 1.1.1.81), encoded by WQG_RS08115.
- NAD + Glycerate <=> NADH + H+ + Hydroxypyruvate in the cytosol. D-Glycerate:NAD+ 2-oxidoreductase (EC 1.1.1.26, 1.1.1.29, 1.1.1.81), encoded by WQG_RS08115.
- ATP + L-Homoserine <=> ADP + H+ + O-Phospho-L-homoserine in the cytosol. ATP:L-homoserine O-phosphotransferase (EC 2.7.1.39), encoded by WQG_RS07590.
- H2O + O-Phospho-L-homoserine => Phosphate + L-Threonine in the cytosol. O-phospho-L-homoserine phosphate-lyase (adding water;L-threonine-forming) (EC 4.2.3.1, 4.2.99.2), encoded by WQG_RS09285.
- L-Threonine => NH3 + 2-Oxobutyrate in the cytosol. L-threonine ammonia-lyase (2-oxobutanoate-forming) (EC 4.3.1.19), encoded by WQG_RS09440.
- H2O + phosphoserine => Phosphate + L-Serine in the cytosol. O-phospho-L-serine phosphohydrolase (EC 3.1.3.3), encoded by WQG_RS09270.

Genes: WQG_RS06615, WQG_RS07585, WQG_RS05530, WQG_RS01475, WQG_RS06230, WQG_RS09335, WQG_RS09680, WQG_RS09440, WQG_RS08115, WQG_RS07590, WQG_RS09270, WQG_RS09285, WQG_RS01950, WQG_RS04565, WQG_RS04560, WQG_RS05555